Lactobacillus salivarius strain DSM 20492 (Tjmoutinho/Lactobacillus): Ubiquinone and other terpenoid-quinone biosynthesis
Organism: Ligilactobacillus salivarius
12 reactions and 6 genes.
The model file names no subsystems; reactions are grouped by the subsystem or pathway that their identifiers have in BiGG, VMH, KEGG or MetaCyc, so a group may be only a fragment of its pathway.

- 2-Oxoglutarate + L-Tyrosine ⇌ L-Glutamate + p-hydroxyphenylpyruvate in the cytosol. L-Tyrosine:2-oxoglutarate aminotransferase (EC 2.6.1.1, 2.6.1.5, 2.6.1.57), encoded by (1624__SBML_DOT;SBML_DOT__peg_._1274 or 1624__SBML_DOT;SBML_DOT__peg_._202 or 1624__SBML_DOT;SBML_DOT__peg_._865) or 1624__SBML_DOT;SBML_DOT__peg_._1372.
- ATP + CoA + Succinylbenzoate ⇌ PPi + AMP + H+ + Succinylbenzoyl-CoA in the cytosol. O-Succinylbenzoate:CoA ligase (AMP-forming) (EC 6.2.1.26), encoded by 1624__SBML_DOT;SBML_DOT__peg_._804.
- H+ + Succinylbenzoyl-CoA → H2O + 1,4-Dihydroxy-2-naphthoyl-CoA in the cytosol. 4-(2-carboxyphenyl)-4-oxobutanoyl-CoA dehydratase (cyclizing) (EC 4.1.3.36), encoded by 1624__SBML_DOT;SBML_DOT__peg_._803.
- Isochorismate → Chorismate in the cytosol. Chorismate hydroxymutase (EC 5.4.4.2, 5.4.99.6), no gene assigned.
- Chorismate → Pyruvate + 4-Hydroxybenzoate in the cytosol. chorismate pyruvate-lyase (4-hydroxybenzoate-forming) (EC 4.1.3.40), no gene assigned.
- 4-Hydroxybenzoate + Farnesylfarnesylgeraniol → PPi + H+ + 3-Octaprenyl-4-hydroxybenzoate in the cytosol. all-trans-octaprenyl-diphosphate:4-hydroxybenzoate 3-octaprenyltransferase (EC 2.5.1.-, 2.5.1.39), no gene assigned.
- H+ + 3-Octaprenyl-4-hydroxybenzoate → CO2 + 2-Octaprenylphenol in the cytosol. 3-octaprenyl-4-hydroxybenzoate carboxy-lyase (EC 4.1.1.-), no gene assigned.
- H2O + Succinylbenzoate → SHCHC in the cytosol. (1R,6R)-6-hydroxy-2-succinylcyclohexa-2,4-diene-1-carboxylate hydrolyase (2-succinylbenzoate-forming) (EC 4.2.1.113), no gene assigned.
- S-Adenosyl-L-methionine + 2-Octaprenyl-6-hydroxyphenol → S-Adenosyl-homocysteine + H+ + 2-Octaprenyl-6-methoxyphenol in the cytosol. S-adenosyl-L-methionine:3-(all-trans-octaprenyl)benzene-1,2-diol 2-O-methyltransferase (EC 2.1.1.222), no gene assigned.
- S-Adenosyl-L-methionine + 2-Octaprenyl-6-methoxy-1,4-benzoquinone → S-Adenosyl-homocysteine + H+ + 2-Octaprenyl-3-methyl-6-methoxy-1,4-benzoquinone in the cytosol. rxn03397_c (EC 2.1.1.201), no gene assigned.
- NADPH + O2 + H+ + 2-Octaprenyl-3-methyl-6-methoxy-1,4-benzoquinone → H2O + NADP + 2-Octaprenyl-3-methyl-5-hydroxy-6-methoxy-1,4-benzoquinone in the cytosol. 2-Octaprenyl-3-methyl-6-methoxy-1,4-benzoquinone ,NADPH2:oxygen oxidoreductase (EC 1.14.13.-), no gene assigned.
- S-Adenosyl-L-methionine + 2-Octaprenyl-3-methyl-5-hydroxy-6-methoxy-1,4-benzoquinone → S-Adenosyl-homocysteine + H+ + Ubiquinone-8 in the cytosol. 3-demethylubiquinone-9 3-o-methyltransferase (EC 2.1.1.64), no gene assigned.